A KEGG organism pathway
Organism: Streptomyces noursei ZPM (Prokaryotes > Bacteria > Actinomycetota > Streptomyces) (part 3 of 10)
The steps and any description are KEGG's general ones. This genome's genes are matched to them by orthology.

## Reaction sequence 21
1) L-Aspartate <=> Iminoaspartate. L-Aspartate + Oxygen <=> Iminoaspartate + Hydrogen peroxide (R00481, EC 1.4.3.16). Catalysed by L-aspartate oxidase: SAZ_24530.
2) Iminoaspartate <=> Quinolinate. Quinolinate + 2 H2O + Orthophosphate <=> Iminoaspartate + Glycerone phosphate (R04292, EC 2.5.1.72). Catalysed by quinolinate synthase: SAZ_14540.
3) Quinolinate <=> Nicotinate D-ribonucleotide. Nicotinate D-ribonucleotide + Diphosphate + CO2 <=> Quinolinate + 5-Phospho-alpha-D-ribose 1-diphosphate (R03348, EC 2.4.2.19). Catalysed by nicotinate-nucleotide pyrophosphorylase (carboxylating): SAZ_24535.
4) Nicotinate D-ribonucleotide <=> Deamino-NAD+. ATP + Nicotinate D-ribonucleotide <=> Diphosphate + Deamino-NAD+ (R03005, EC 2.7.7.18). Catalysed by nicotinate-nucleotide adenylyltransferase: SAZ_16590.
5) Deamino-NAD+ <=> NAD+. ATP + Deamino-NAD+ + Ammonia <=> AMP + Diphosphate + NAD+ (R00189, EC 6.3.1.5). Catalysed by NAD+ synthase: SAZ_29500. Alternatively: ATP + Deamino-NAD+ + L-Glutamine + H2O <=> AMP + Diphosphate + NAD+ + L-Glutamate (R00257, EC 6.3.5.1). Catalysed by NAD+ synthase (glutamine-hydrolysing): SAZ_15010.

## Reaction sequence 22
1) L-Aspartate <=> 4-Phospho-L-aspartate. Reaction R00480 (SAZ_23895), as in step 1 of reaction sequence 9.
2) 4-Phospho-L-aspartate <=> L-Aspartate 4-semialdehyde. Reaction R02291 (SAZ_16860, SAZ_23900), as in step 2 of reaction sequence 9.
3) L-Aspartate 4-semialdehyde <=> L-Homoserine. L-Homoserine + NAD+ <=> L-Aspartate 4-semialdehyde + NADH + H+ (R01773, EC 1.1.1.3). Catalysed by homoserine dehydrogenase: SAZ_28935. Alternatively: L-Homoserine + NADP+ <=> L-Aspartate 4-semialdehyde + NADPH + H+ (R01775, EC 1.1.1.3). Catalysed by homoserine dehydrogenase: SAZ_28935.
4) L-Homoserine <=> O-Phospho-L-homoserine. ATP + L-Homoserine <=> ADP + O-Phospho-L-homoserine (R01771, EC 2.7.1.39). Catalysed by homoserine kinase: SAZ_28945.
5) O-Phospho-L-homoserine <=> L-Threonine. O-Phospho-L-homoserine + H2O <=> L-Threonine + Orthophosphate (R01466, EC 4.2.3.1). Catalysed by threonine synthase: SAZ_09955, SAZ_25605, SAZ_28940, SAZ_36825.

## Reaction sequence 23
1) Xanthine <=> Urate. Xanthine + NAD+ + H2O <=> Urate + NADH + H+ (R02103, EC 1.17.1.4). Catalysed by xanthine dehydrogenase YagR molybdenum-binding subunit: SAZ_04585, SAZ_31740; xanthine dehydrogenase YagS FAD-binding subunit: SAZ_31735; xanthine dehydrogenase small subunit: SAZ_03020; xanthine dehydrogenase large subunit: SAZ_03015; xanthine dehydrogenase YagT iron-sulfur-binding subunit: SAZ_04575, SAZ_31730.
2) Urate <=> 5-Hydroxyisourate. Urate + Oxygen + H2O <=> 5-Hydroxyisourate + Hydrogen peroxide (R02106, EC 1.7.3.3). Catalysed by urate oxidase: SAZ_32150.
3) 5-Hydroxyisourate <=> 5-Hydroxy-2-oxo-4-ureido-2,5-dihydro-1H-imidazole-5-carboxylate. 5-Hydroxyisourate + H2O <=> 5-Hydroxy-2-oxo-4-ureido-2,5-dihydro-1H-imidazole-5-carboxylate (R06601, EC 3.5.2.17). Catalysed by 5-hydroxyisourate hydrolase: SAZ_32145.
4) 5-Hydroxy-2-oxo-4-ureido-2,5-dihydro-1H-imidazole-5-carboxylate <=> (S)-Allantoin. 5-Hydroxy-2-oxo-4-ureido-2,5-dihydro-1H-imidazole-5-carboxylate <=> (S)-Allantoin + CO2 (R06604, EC 4.1.1.97). Catalysed by 2-oxo-4-hydroxy-4-carboxy-5-ureidoimidazoline decarboxylase: SAZ_26935, SAZ_32140.
5) (S)-Allantoin <=> Allantoate. (S)-Allantoin + H2O <=> Allantoate (R02425, EC 3.5.2.5). Catalysed by allantoinase: SAZ_32230.
6) Allantoate <=> Urea. Allantoate + H2O <=> (S)-Ureidoglycolate + Urea (R02422, EC 3.5.3.4). Catalysed by allantoicase: SAZ_16875, SAZ_32235.

## Reaction sequence 24
1) UDP <=> dUDP. Reaction R02018 (SAZ_12465, SAZ_28495, SAZ_28490), as in step 7 of reaction sequence 16.
2) dUDP <=> dUTP. Reaction R02331 (SAZ_16710, SAZ_21590), as in step 8 of reaction sequence 16.
3) dUTP <=> dUMP. dUTP + H2O <=> dUMP + Diphosphate (R02100, EC 3.6.1.23). Catalysed by dUTP diphosphatase: SAZ_12220.
4) dUMP <=> dTMP. 5,10-Methylenetetrahydrofolate + dUMP + NADPH + H+ <=> Tetrahydrofolate + dTMP + NADP+ (R06613, EC 2.1.1.148). Catalysed by thymidylate synthase (FAD): SAZ_30835.
5) dTMP <=> dTDP. ATP + dTMP <=> ADP + dTDP (R02094, EC 2.7.4.9). Catalysed by dTMP kinase: SAZ_24155.
6) dTDP <=> dTTP. ATP + dTDP <=> ADP + dTTP (R02093, EC 2.7.4.6). Catalysed by nucleoside-diphosphate kinase: SAZ_16710, SAZ_21590.

## Reaction sequence 25 (genes listed for only part of it)
1) AMP <=> IMP. Reaction R00181. No gene is listed for this step.
2) IMP <=> Inosine. IMP + H2O <=> Inosine + Orthophosphate (R01126, EC 3.1.3.5). Catalysed by 5'-nucleotidase: SAZ_10705, SAZ_25190; 5'-nucleotidase: SAZ_17610.
3) From the substrate of step 1: AMP <=> Adenosine. AMP + H2O <=> Adenosine + Orthophosphate (R00183, EC 3.1.3.5). Catalysed by 5'-nucleotidase: SAZ_10705, SAZ_25190; 5'-nucleotidase: SAZ_17610.
4) Adenosine <=> Inosine. Adenosine + H2O <=> Inosine + Ammonia (R01560, EC 3.5.4.4). Catalysed by adenosine deaminase: SAZ_07355, SAZ_09335, SAZ_20365, SAZ_27105; purine-nucleoside/S-methyl-5'-thioadenosine phosphorylase / adenosine deaminase: SAZ_14135.
5) Inosine <=> Hypoxanthine. Inosine + Orthophosphate <=> Hypoxanthine + alpha-D-Ribose 1-phosphate (R01863, EC 2.4.2.1). Catalysed by purine-nucleoside phosphorylase: SAZ_27205; purine-nucleoside/S-methyl-5'-thioadenosine phosphorylase / adenosine deaminase: SAZ_14135.
6) Hypoxanthine <=> Xanthine. Hypoxanthine + NAD+ + H2O <=> Xanthine + NADH + H+ (R01768, EC 1.17.1.4). Catalysed by xanthine dehydrogenase YagR molybdenum-binding subunit: SAZ_04585, SAZ_31740; xanthine dehydrogenase YagS FAD-binding subunit: SAZ_31735; xanthine dehydrogenase small subunit: SAZ_03020; xanthine dehydrogenase large subunit: SAZ_03015; xanthine dehydrogenase YagT iron-sulfur-binding subunit: SAZ_04575, SAZ_31730.
7) Xanthine <=> Urate. Reaction R02103 (SAZ_04585, SAZ_31740, SAZ_31735, SAZ_03020, SAZ_03015, SAZ_04575, SAZ_31730), as in step 1 of reaction sequence 23.

## Reaction sequence 26
1) Chorismate <=> 3-[(1-Carboxyvinyl)oxy]benzoate. Chorismate <=> 3-[(1-Carboxyvinyl)oxy]benzoate + H2O (R10666, EC 4.2.1.151). Catalysed by chorismate dehydratase: SAZ_20680.
2) 3-[(1-Carboxyvinyl)oxy]benzoate <=> 6-Amino-6-deoxyfutalosine. S-Adenosyl-L-methionine + 3-[(1-Carboxyvinyl)oxy]benzoate + H2O <=> 6-Amino-6-deoxyfutalosine + L-Methionine + HCO3- (R10667, EC 2.5.1.120). Catalysed by aminodeoxyfutalosine synthase: SAZ_20730.
3) 6-Amino-6-deoxyfutalosine <=> Futalosine. 6-Amino-6-deoxyfutalosine + H2O <=> Futalosine + Ammonia (R10695, EC 3.5.4.40). Catalysed by aminodeoxyfutalosine deaminase: SAZ_02725, SAZ_30510.
4) Futalosine <=> Dehypoxanthine futalosine. Futalosine + H2O <=> Dehypoxanthine futalosine + Hypoxanthine (R08587, EC 3.2.2.26). Catalysed by futalosine hydrolase: SAZ_25775.
5) Dehypoxanthine futalosine <=> Cyclic dehypoxanthine futalosine. Dehypoxanthine futalosine + S-Adenosyl-L-methionine <=> Cyclic dehypoxanthine futalosine + 5'-Deoxyadenosine + L-Methionine (R08588, EC 1.21.98.1). Catalysed by cyclic dehypoxanthinyl futalosine synthase: SAZ_20665.
6) Cyclic dehypoxanthine futalosine <=> 1,4-Dihydroxy-6-naphthoate. Cyclic dehypoxanthine futalosine <=> 1,4-Dihydroxy-6-naphthoate + Glycerone (R08589, EC 4.1.99.29). Catalysed by 5,8-dihydroxy-2-naphthoate synthase: SAZ_25770.

## Reaction sequence 27
1) Ammonia <=> L-Glutamine. ATP + L-Glutamate + Ammonia <=> ADP + Orthophosphate + L-Glutamine (R00253, EC 6.3.1.2). Catalysed by glutamine synthetase: SAZ_10980, SAZ_14725, SAZ_14755, SAZ_14990, SAZ_35465.
2) L-Glutamine <=> Carbamoyl phosphate. 2 ATP + L-Glutamine + HCO3- + H2O <=> 2 ADP + Orthophosphate + L-Glutamate + Carbamoyl phosphate (R00575, EC 6.3.5.5). Catalysed by carbamoyl-phosphate synthase large subunit: SAZ_10280; carbamoyl-phosphate synthase small subunit: SAZ_10285.
3) Carbamoyl phosphate <=> L-Citrulline. Carbamoyl phosphate + L-Ornithine <=> Orthophosphate + L-Citrulline (R01398, EC 2.1.3.3). Catalysed by ornithine carbamoyltransferase: SAZ_30950.
4) L-Citrulline <=> N-(L-Arginino)succinate. ATP + L-Citrulline + L-Aspartate <=> AMP + Diphosphate + N-(L-Arginino)succinate (R01954, EC 6.3.4.5). Catalysed by argininosuccinate synthase: SAZ_10725, SAZ_31185.
5) N-(L-Arginino)succinate <=> L-Arginine. N-(L-Arginino)succinate <=> Fumarate + L-Arginine (R01086, EC 4.3.2.1). Catalysed by argininosuccinate lyase: SAZ_10720.
6) L-Arginine <=> CO2 + Ammonia. L-Arginine + 2 H2O <=> L-Ornithine + CO2 + 2 Ammonia (R13308, EC 3.5.3.27). Catalysed by arginine dihydrolase: SAZ_23570, SAZ_34695.

## Reaction sequence 28
1) L-Glutamate <=> N-Acetyl-L-glutamate. Acetyl-CoA + L-Glutamate <=> CoA + N-Acetyl-L-glutamate (R00259, EC 2.3.1.1). Catalysed by glutamate N-acetyltransferase / amino-acid N-acetyltransferase: SAZ_10780, SAZ_34740; N-acetylglutamate synthase: SAZ_27995.
2) N-Acetyl-L-glutamate <=> N-Acetyl-L-glutamate 5-phosphate. ATP + N-Acetyl-L-glutamate <=> ADP + N-Acetyl-L-glutamate 5-phosphate (R02649, EC 2.7.2.8). Catalysed by acetylglutamate kinase: SAZ_10775.
3) N-Acetyl-L-glutamate 5-phosphate <=> N-Acetyl-L-glutamate 5-semialdehyde. N-Acetyl-L-glutamate 5-semialdehyde + Orthophosphate + NADP+ <=> N-Acetyl-L-glutamate 5-phosphate + NADPH + H+ (R03443, EC 1.2.1.38). Catalysed by N-acetyl-gamma-glutamyl-phosphate reductase: SAZ_10785.
4) N-Acetyl-L-glutamate 5-semialdehyde <=> N-Acetylornithine. N-Acetylornithine + 2-Oxoglutarate <=> N-Acetyl-L-glutamate 5-semialdehyde + L-Glutamate (R02283, EC 2.6.1.11). Catalysed by acetylornithine/N-succinyldiaminopimelate aminotransferase: argD, SAZ_39080.
5) N-Acetylornithine <=> L-Ornithine. N-Acetylornithine + L-Glutamate <=> L-Ornithine + N-Acetyl-L-glutamate (R02282, EC 2.3.1.35). Catalysed by glutamate N-acetyltransferase / amino-acid N-acetyltransferase: SAZ_10780, SAZ_34740.

## Reaction sequence 29
1) IMP <=> Xanthosine 5'-phosphate. IMP + NAD+ + H2O <=> Xanthosine 5'-phosphate + NADH + H+ (R01130, EC 1.1.1.205). Catalysed by IMP dehydrogenase: SAZ_19970, SAZ_19975.
2) Xanthosine 5'-phosphate <=> GMP. ATP + Xanthosine 5'-phosphate + Ammonia <=> AMP + Diphosphate + GMP (R01230, EC 6.3.5.2). Catalysed by GMP synthase (glutamine-hydrolysing): guaA (SAZ_26130). Alternatively: ATP + Xanthosine 5'-phosphate + L-Glutamine + H2O <=> AMP + Diphosphate + GMP + L-Glutamate (R01231, EC 6.3.5.2). Catalysed by GMP synthase (glutamine-hydrolysing): guaA.
3) GMP <=> GDP. ATP + GMP <=> ADP + GDP (R00332, EC 2.7.4.8). Catalysed by guanylate kinase: SAZ_10260.
4) GDP <=> GTP. ATP + GDP <=> ADP + GTP (R00330, EC 2.7.4.6). Catalysed by nucleoside-diphosphate kinase: SAZ_16710, SAZ_21590.

## Reaction sequence 30
1) UMP <=> UDP. ATP + UMP <=> ADP + UDP (R00158, EC 2.7.4.22). Catalysed by uridylate kinase: SAZ_30410.
2) UDP <=> UTP. ATP + UDP <=> ADP + UTP (R00156, EC 2.7.4.6). Catalysed by nucleoside-diphosphate kinase: SAZ_16710, SAZ_21590.
3) UTP <=> CTP. ATP + UTP + Ammonia <=> ADP + Orthophosphate + CTP (R00571, EC 6.3.4.2). Catalysed by CTP synthase: SAZ_12010. Alternatively: ATP + UTP + L-Glutamine + H2O <=> ADP + Orthophosphate + CTP + L-Glutamate (R00573, EC 6.3.4.2). Catalysed by CTP synthase: SAZ_12010.
4) CTP <=> CDP. ATP + CDP <=> ADP + CTP (R00570, EC 2.7.4.6). Catalysed by nucleoside-diphosphate kinase: SAZ_16710, SAZ_21590.

## Reaction sequence 31
1) L-Aspartate <=> 4-Phospho-L-aspartate. Reaction R00480 (SAZ_23895), as in step 1 of reaction sequence 9.
2) 4-Phospho-L-aspartate <=> L-Aspartate 4-semialdehyde. Reaction R02291 (SAZ_16860, SAZ_23900), as in step 2 of reaction sequence 9.
3) L-Aspartate 4-semialdehyde <=> L-2,4-Diaminobutanoate. L-Glutamate + L-Aspartate 4-semialdehyde <=> 2-Oxoglutarate + L-2,4-Diaminobutanoate (R06977, EC 2.6.1.76). Catalysed by diaminobutyrate-2-oxoglutarate transaminase: SAZ_12500, SAZ_13190.
4) L-2,4-Diaminobutanoate <=> N(gamma)-Acetyldiaminobutyrate. L-2,4-Diaminobutanoate + Acetyl-CoA <=> N(gamma)-Acetyldiaminobutyrate + CoA (R06978, EC 2.3.1.178). Catalysed by L-2,4-diaminobutyric acid acetyltransferase: SAZ_13185.
5) N(gamma)-Acetyldiaminobutyrate <=> Ectoine. N(gamma)-Acetyldiaminobutyrate <=> H2O + Ectoine (R06979, EC 4.2.1.108). Catalysed by L-ectoine synthase: ectC (SAZ_13195).

## Reaction sequence 32
1) L-Valine <=> 3-Methyl-2-oxobutanoic acid. Reaction R01214 (SAZ_10595, SAZ_29875, SAZ_39330), as in step 5 of reaction sequence 5.
2) 3-Methyl-2-oxobutanoic acid <=> 2-Dehydropantoate. 5,10-Methylenetetrahydrofolate + 3-Methyl-2-oxobutanoic acid + H2O <=> Tetrahydrofolate + 2-Dehydropantoate (R01226, EC 2.1.2.11). Catalysed by 3-methyl-2-oxobutanoate hydroxymethyltransferase: SAZ_15035.
3) 2-Dehydropantoate <=> (R)-Pantoate. (R)-Pantoate + NADP+ <=> 2-Dehydropantoate + NADPH + H+ (R02472, EC 1.1.1.169). Catalysed by 2-dehydropantoate 2-reductase: SAZ_32990.
4) New starting compound: L-Aspartate <=> beta-Alanine. L-Aspartate <=> beta-Alanine + CO2 (R00489, EC 4.1.1.11, 4.1.1.15). Catalysed by aspartate 1-decarboxylase: SAZ_31035; glutamate decarboxylase: SAZ_07705, SAZ_24330.
5) (R)-Pantoate + beta-Alanine <=> Pantothenate. ATP + (R)-Pantoate + beta-Alanine <=> AMP + Diphosphate + Pantothenate (R02473, EC 6.3.2.1). Catalysed by pantoate--beta-alanine ligase: SAZ_24525.

## Reaction sequence 33
1) Pantothenate <=> D-4'-Phosphopantothenate. ATP + Pantothenate <=> ADP + D-4'-Phosphopantothenate (R03018, EC 2.7.1.33). Catalysed by type I pantothenate kinase: SAZ_20100; type III pantothenate kinase: SAZ_24540.
2) D-4'-Phosphopantothenate <=> (R)-4'-Phosphopantothenoyl-L-cysteine. CTP + D-4'-Phosphopantothenate + L-Cysteine <=> CMP + Diphosphate + (R)-4'-Phosphopantothenoyl-L-cysteine (R04231, EC 6.3.2.5). Catalysed by phosphopantothenoylcysteine decarboxylase / phosphopantothenate---cysteine ligase: SAZ_10250.
3) (R)-4'-Phosphopantothenoyl-L-cysteine <=> Pantetheine 4'-phosphate. (R)-4'-Phosphopantothenoyl-L-cysteine <=> Pantetheine 4'-phosphate + CO2 (R03269, EC 4.1.1.36). Catalysed by phosphopantothenoylcysteine decarboxylase / phosphopantothenate---cysteine ligase: SAZ_10250.
4) Pantetheine 4'-phosphate <=> Dephospho-CoA. ATP + Pantetheine 4'-phosphate <=> Diphosphate + Dephospho-CoA (R03035, EC 2.7.7.3). Catalysed by pantetheine-phosphate adenylyltransferase: coaD (SAZ_30150).
5) Dephospho-CoA <=> CoA. ATP + Dephospho-CoA <=> ADP + CoA (R00130, EC 2.7.1.24). Catalysed by dephospho-CoA kinase: SAZ_13645.

## Reaction sequence 34
1) Pimeloyl-[acyl-carrier protein] <=> 8-Amino-7-oxononanoate. Pimeloyl-[acyl-carrier protein] + L-Alanine <=> 8-Amino-7-oxononanoate + Acyl-carrier protein + CO2 (R10124, EC 2.3.1.47). Catalysed by 8-amino-7-oxononanoate synthase: SAZ_37490.
2) New starting compound: Pimeloyl-CoA <=> 8-Amino-7-oxononanoate. Pimeloyl-CoA + L-Alanine <=> 8-Amino-7-oxononanoate + CoA + CO2 (R03210, EC 2.3.1.47). Catalysed by 8-amino-7-oxononanoate synthase: SAZ_37490.
3) 8-Amino-7-oxononanoate <=> 7,8-Diaminononanoate. S-Adenosyl-L-methionine + 8-Amino-7-oxononanoate <=> S-Adenosyl-4-methylthio-2-oxobutanoate + 7,8-Diaminononanoate (R03231, EC 2.6.1.62). Catalysed by adenosylmethionine---8-amino-7-oxononanoate aminotransferase: SAZ_37480.
4) 7,8-Diaminononanoate <=> Dethiobiotin. ATP + 7,8-Diaminononanoate + CO2 <=> ADP + Orthophosphate + Dethiobiotin (R03182, EC 6.3.3.3). Catalysed by dethiobiotin synthetase: SAZ_37470, SAZ_37475.
5) Dethiobiotin <=> Biotin. Dethiobiotin + Sulfur donor + 2 S-Adenosyl-L-methionine + 2 e- + 2 H+ <=> Biotin + 2 L-Methionine + 2 5'-Deoxyadenosine (R01078, EC 2.8.1.6). Catalysed by biotin synthase: SAZ_37485.

## Reaction sequence 35 (genes listed for only part of it)
1) L-Lysine <=> Cadaverine. L-Lysine <=> Cadaverine + CO2 (R00462, EC 4.1.1.18). Catalysed by lysine decarboxylase: SAZ_12105.
2) Cadaverine <=> N-Hydroxycadaverine. Cadaverine + FADH2 + Oxygen <=> N-Hydroxycadaverine + FAD + H2O (R13598, EC 1.14.13.-). Catalysed by putrescine/cadaverine/1,3-diaminopropane N-hydroxylase: SAZ_12110, SAZ_13765.
3) N-Hydroxycadaverine <=> N1-Hydroxy-N1-succinylcadaverine. N-Hydroxycadaverine + Succinyl-CoA <=> N1-Hydroxy-N1-succinylcadaverine + CoA (R13599, EC 2.3.1.-). Catalysed by hydroxycadaverine acyltransferase: SAZ_12115.
4) N1-Hydroxy-N1-succinylcadaverine <=> Desferrioxamine G1. 3 N1-Hydroxy-N1-succinylcadaverine + ATP <=> Desferrioxamine G1 + Diphosphate + AMP + H2O (R13601, EC 6.3.2.-). Catalysed by desferrioxamine E synthetase: SAZ_12120.
5) Desferrioxamine G1 <=> Desferrioxamine E. Desferrioxamine G1 + ATP <=> Desferrioxamine E + Diphosphate + AMP (R13602, EC 2.3.1.-). Catalysed by desferrioxamine E synthetase: SAZ_12120.
6) From the product of step 2: N-Hydroxycadaverine <=> N-Hydroxy-N-acetylcadaverine. N-Hydroxycadaverine + Acetyl-CoA <=> N-Hydroxy-N-acetylcadaverine + CoA (R13600). Catalysed by hydroxycadaverine acyltransferase: SAZ_12115.
7) N-Hydroxy-N-acetylcadaverine + N1-Hydroxy-N1-succinylcadaverine <=> Deferoxamine. Reaction R13603. No gene is listed for this step.

## Reaction sequence 36
1) D-Fructose 6-phosphate <=> D-Mannose 6-phosphate. D-Mannose 6-phosphate <=> D-Fructose 6-phosphate (R00772, EC 5.3.1.8). Catalysed by mannose-6-phosphate isomerase: SAZ_18400.
2) D-Mannose 6-phosphate <=> D-Mannose 1-phosphate (R01818, EC 5.4.2.8). Catalysed by phosphomannomutase: manB (SAZ_18415), SAZ_27200; mannose-1-phosphate guanylyltransferase / phosphomannomutase: SAZ_08895.
3) D-Mannose 1-phosphate <=> GDP-mannose. GTP + D-Mannose 1-phosphate <=> Diphosphate + GDP-mannose (R00885, EC 2.7.7.13). Catalysed by mannose-1-phosphate guanylyltransferase: SAZ_18465; mannose-1-phosphate guanylyltransferase / phosphomannomutase: SAZ_08895.
4) GDP-mannose <=> GDP-4-dehydro-6-deoxy-D-mannose. GDP-mannose <=> GDP-4-dehydro-6-deoxy-D-mannose + H2O (R00888, EC 4.2.1.47). Catalysed by GDPmannose 4,6-dehydratase: SAZ_07585, SAZ_40825.
5) GDP-4-dehydro-6-deoxy-D-mannose <=> GDP-4-amino-4,6-dideoxy-alpha-D-mannose. GDP-4-amino-4,6-dideoxy-alpha-D-mannose + 2-Oxoglutarate <=> GDP-4-dehydro-6-deoxy-D-mannose + L-Glutamate (R10460, EC 2.6.1.102). Catalysed by perosamine synthetase: SAZ_02565, SAZ_07520, SAZ_40905.

## Reaction sequence 37
1) L-Glutamate <=> 4-Aminobutanoate. L-Glutamate <=> 4-Aminobutanoate + CO2 (R00261, EC 4.1.1.15). Catalysed by glutamate decarboxylase: SAZ_07705, SAZ_24330.
2) 4-Aminobutanoate <=> Succinate semialdehyde. 4-Aminobutanoate + 2-Oxoglutarate <=> Succinate semialdehyde + L-Glutamate (R01648, EC 2.6.1.19). Catalysed by 4-aminobutyrate aminotransferase: SAZ_33310; 4-aminobutyrate aminotransferase / (S)-3-amino-2-methylpropionate transaminase / 5-aminovalerate transaminase: SAZ_30565.
3) Succinate semialdehyde <=> Succinate. Succinate semialdehyde + NAD+ + H2O <=> Succinate + NADH + H+ (R00713, EC 1.2.1.16). Catalysed by succinate-semialdehyde dehydrogenase / glutarate-semialdehyde dehydrogenase: gabD2 (SAZ_26105), SAZ_35485. Alternatively: Succinate semialdehyde + NADP+ + H2O <=> Succinate + NADPH + H+ (R00714, EC 1.2.1.16, 1.2.1.79). Catalysed by succinate-semialdehyde dehydrogenase / glutarate-semialdehyde dehydrogenase: gabD2, SAZ_35485.

## Reaction sequence 38
1) L-Methionine <=> S-Adenosyl-L-methionine. Orthophosphate + Diphosphate + S-Adenosyl-L-methionine <=> ATP + L-Methionine + H2O (R00177, EC 2.5.1.6). Catalysed by S-adenosylmethionine synthetase: SAZ_10230, SAZ_10245, SAZ_23760, SAZ_39290.
2) S-Adenosyl-L-methionine <=> S-Adenosyl-L-homocysteine. S-Adenosyl-L-methionine + DNA cytosine <=> S-Adenosyl-L-homocysteine + 5-Methylcytosine in DNA (R04858, EC 2.1.1.37). Catalysed by DNA (cytosine-5)-methyltransferase 1: SAZ_32665.
3) S-Adenosyl-L-homocysteine <=> L-Homocysteine. S-Adenosyl-L-homocysteine + H2O <=> Adenosine + L-Homocysteine (R00192, EC 3.13.2.1). Catalysed by adenosylhomocysteinase: SAZ_18390, SAZ_39265, SAZ_41260.
4) L-Serine + L-Homocysteine <=> L-Cystathionine. L-Serine + L-Homocysteine <=> L-Cystathionine + H2O (R01290, EC 4.2.1.22). Catalysed by cystathionine beta-synthase: SAZ_18740, SAZ_39735.

## Reaction sequence 39
1) IMP <=> N6-(1,2-Dicarboxyethyl)-AMP. GTP + IMP + L-Aspartate <=> GDP + Orthophosphate + N6-(1,2-Dicarboxyethyl)-AMP (R01135, EC 6.3.4.4). Catalysed by adenylosuccinate synthase: SAZ_21330, SAZ_34595.
2) N6-(1,2-Dicarboxyethyl)-AMP <=> AMP. N6-(1,2-Dicarboxyethyl)-AMP <=> Fumarate + AMP (R01083, EC 4.3.2.2). Catalysed by adenylosuccinate lyase: SAZ_34590, SAZ_37355.
3) AMP <=> ADP. ATP + AMP <=> 2 ADP (R00127, EC 2.7.4.3). Catalysed by adenylate kinase: SAZ_20175.
4) ADP <=> ATP. ATP + NDP <=> ADP + Nucleoside triphosphate (R00331, EC 2.7.4.6). Catalysed by nucleoside-diphosphate kinase: SAZ_16710, SAZ_21590.

## Reaction sequence 40
1) Sulfate <=> Adenylyl sulfate. ATP + Sulfate <=> Diphosphate + Adenylyl sulfate (R00529, EC 2.7.7.4). Catalysed by sulfate adenylyltransferase subunit 1: SAZ_31620; sulfate adenylyltransferase subunit 2: SAZ_31625.
2) Adenylyl sulfate <=> 3'-Phosphoadenylyl sulfate. ATP + Adenylyl sulfate <=> ADP + 3'-Phosphoadenylyl sulfate (R00509, EC 2.7.1.25). Catalysed by adenylylsulfate kinase: SAZ_31630.
3) 3'-Phosphoadenylyl sulfate <=> Sulfite. Thioredoxin + 3'-Phosphoadenylyl sulfate <=> Thioredoxin disulfide + Sulfite + Adenosine 3',5'-bisphosphate (R02021, EC 1.8.4.8). Catalysed by phosphoadenosine phosphosulfate reductase: SAZ_31635.
4) Sulfite <=> Hydrogen sulfide. Hydrogen sulfide + 6 Oxidized ferredoxin + 3 H2O <=> Sulfite + 6 Reduced ferredoxin + 6 H+ (R00859, EC 1.8.7.1). Catalysed by sulfite reductase (ferredoxin): SAZ_31640.

## Reaction sequence 41
1) Glycine + Lipoylprotein <=> [Protein]-S8-aminomethyldihydrolipoyllysine + CO2 (R03425, EC 1.4.4.2). Catalysed by glycine cleavage system P protein (glycine dehydrogenase): SAZ_08845.
2) [Protein]-S8-aminomethyldihydrolipoyllysine + Tetrahydrofolate <=> Dihydrolipoylprotein + 5,10-Methylenetetrahydrofolate + Ammonia (R04125, EC 2.1.2.10). Catalysed by glycine cleavage system T protein (aminomethyltransferase): SAZ_29585.
3) Dihydrolipoylprotein <=> Lipoylprotein. Dihydrolipoylprotein + NAD+ <=> Lipoylprotein + NADH + H+ (R03815, EC 1.8.1.4). Catalysed by dihydrolipoyl dehydrogenase: SAZ_04950, SAZ_14645.
4) From the substrate of step 2: Glycine + Tetrahydrofolate <=> Ammonia + 5,10-Methylenetetrahydrofolate. Glycine + Tetrahydrofolate + NAD+ <=> 5,10-Methylenetetrahydrofolate + Ammonia + CO2 + NADH + H+ (R01221, EC 1.4.1.27). Catalysed by glycine cleavage system P protein (glycine dehydrogenase): SAZ_08845; dihydrolipoyl dehydrogenase: SAZ_04950, SAZ_14645; glycine cleavage system T protein (aminomethyltransferase): SAZ_29585; glycine cleavage system H protein: SAZ_29580.

## Reaction sequence 42
1) 3-Methyl-2-oxobutanoic acid + Acetyl-CoA <=> alpha-Isopropylmalate. alpha-Isopropylmalate + CoA <=> Acetyl-CoA + 3-Methyl-2-oxobutanoic acid + H2O (R01213, EC 2.3.3.13). Catalysed by 2-isopropylmalate synthase: SAZ_16340, SAZ_29910, SAZ_39315.
2) alpha-Isopropylmalate => (2R,3S)-3-Isopropylmalate. alpha-Isopropylmalate <=> 2-Isopropylmaleate + H2O (R03968, EC 4.2.1.33). Catalysed by 3-isopropylmalate/(R)-2-methylmalate dehydratase large subunit: SAZ_30065, SAZ_39320; 3-isopropylmalate/(R)-2-methylmalate dehydratase small subunit: SAZ_30070, SAZ_39310. Then: (2R,3S)-3-Isopropylmalate <=> 2-Isopropylmaleate + H2O (R04001, EC 4.2.1.33). Catalysed by 3-isopropylmalate/(R)-2-methylmalate dehydratase large subunit: SAZ_30065, SAZ_39320; 3-isopropylmalate/(R)-2-methylmalate dehydratase small subunit: SAZ_30070, SAZ_39310.
3) (2R,3S)-3-Isopropylmalate <=> 4-Methyl-2-oxopentanoate. (2R,3S)-3-Isopropylmalate + NAD+ <=> (2S)-2-Isopropyl-3-oxosuccinate + NADH + H+ (R04426, EC 1.1.1.85). Catalysed by 3-isopropylmalate dehydrogenase: SAZ_29870, SAZ_39325. Then: 4-Methyl-2-oxopentanoate + CO2 <=> (2S)-2-Isopropyl-3-oxosuccinate (R01652). Non-enzymatic.

## Reaction sequence 43
1) D-Glucose 1-phosphate <=> dTDP-glucose. dTTP + D-Glucose 1-phosphate <=> Diphosphate + dTDP-glucose (R02328, EC 2.7.7.24). Catalysed by glucose-1-phosphate thymidylyltransferase: SAZ_34385.
2) dTDP-glucose <=> dTDP-4-oxo-6-deoxy-D-glucose. dTDP-glucose <=> dTDP-4-oxo-6-deoxy-D-glucose + H2O (R06513, EC 4.2.1.46). Catalysed by dTDP-glucose 4,6-dehydratase: SAZ_34320.
3) dTDP-4-oxo-6-deoxy-D-glucose <=> dTDP-4-dehydro-beta-L-rhamnose (R06514, EC 5.1.3.13). Catalysed by dTDP-4-dehydrorhamnose 3,5-epimerase: SAZ_06190.
4) dTDP-4-dehydro-beta-L-rhamnose <=> dTDP-L-rhamnose. dTDP-L-rhamnose + NADP+ <=> dTDP-4-dehydro-beta-L-rhamnose + NADPH + H+ (R02777, EC 1.1.1.133). Catalysed by dTDP-4-dehydrorhamnose reductase: SAZ_10800.

## Reaction sequence 44
1) Octanoyl-[acp] <=> [Lipoyl-carrier protein E2]-N6-octanoyl-L-lysine. Octanoyl-[acp] + Lipoyl-carrier protein E2 <=> [Lipoyl-carrier protein E2]-N6-octanoyl-L-lysine + Acyl-carrier protein (R12427, EC 2.3.1.181). Catalysed by lipoyl(octanoyl) transferase: SAZ_14700.
2) [Lipoyl-carrier protein E2]-N6-octanoyl-L-lysine <=> Enzyme N6-(dihydrolipoyl)lysine. [Lipoyl-carrier protein E2]-N6-octanoyl-L-lysine + [Fe-S] cluster scaffold protein carrying a [4Fe-4S]2+ cluster + 2 S-Adenosyl-L-methionine + 2 Reduced [2Fe-2S] ferredoxin + 8 H+ <=> Enzyme N6-(dihydrolipoyl)lysine + [Fe-S] cluster scaffold protein + 2 Hydrogen sulfide + 4 Fe2+ + 2 L-Methionine + 2 5'-Deoxyadenosine + 2 Oxidized [2Fe-2S] ferredoxin (R12423, EC 2.8.1.8). Catalysed by lipoyl synthase: SAZ_14705.
3) From the substrate of step 1: Octanoyl-[acp] <=> [Glycine cleavage system H]-N6-octanoyl-L-lysine. Octanoyl-[acp] + Glycine cleavage system H <=> [Glycine cleavage system H]-N6-octanoyl-L-lysine + Acyl-carrier protein (R12428, EC 2.3.1.181). Catalysed by lipoyl(octanoyl) transferase: SAZ_14700.
4) [Glycine cleavage system H]-N6-octanoyl-L-lysine <=> Dihydrolipoylprotein. [Glycine cleavage system H]-N6-octanoyl-L-lysine + [Fe-S] cluster scaffold protein carrying a [4Fe-4S]2+ cluster + 2 S-Adenosyl-L-methionine + 2 Reduced [2Fe-2S] ferredoxin + 8 H+ <=> Dihydrolipoylprotein + [Fe-S] cluster scaffold protein + 2 Hydrogen sulfide + 4 Fe2+ + 2 L-Methionine + 2 5'-Deoxyadenosine + 2 Oxidized [2Fe-2S] ferredoxin (R12424, EC 2.8.1.8). Catalysed by lipoyl synthase: SAZ_14705.

## Reaction sequence 45
1) L-Ornithine <=> L-Glutamate 5-semialdehyde. L-Ornithine + 2-Oxoglutarate <=> L-Glutamate 5-semialdehyde + L-Glutamate (R00667, EC 2.6.1.13). Catalysed by ornithine--oxo-acid transaminase: SAZ_23565, SAZ_26855, SAZ_35245.
2) L-Glutamate 5-semialdehyde <=> (S)-1-Pyrroline-5-carboxylate. L-Glutamate 5-semialdehyde <=> (S)-1-Pyrroline-5-carboxylate + H2O (R03314). Non-enzymatic.
3) (S)-1-Pyrroline-5-carboxylate <=> L-Proline. L-Proline + NAD+ <=> (S)-1-Pyrroline-5-carboxylate + NADH + H+ (R01248, EC 1.5.1.2). Catalysed by pyrroline-5-carboxylate reductase: SAZ_24735. Alternatively: L-Proline + NADP+ <=> (S)-1-Pyrroline-5-carboxylate + NADPH + H+ (R01251, EC 1.5.1.2). Catalysed by pyrroline-5-carboxylate reductase: SAZ_24735.
4) L-Proline <=> (S)-1-Pyrroline-5-carboxylate. L-Proline + Quinone <=> (S)-1-Pyrroline-5-carboxylate + Hydroquinone (R01253, EC 1.5.5.2). Catalysed by proline dehydrogenase: SAZ_29850.

## Reaction sequence 46
1) GMP <=> Guanosine. GMP + H2O <=> Guanosine + Orthophosphate (R01227, EC 3.1.3.5). Catalysed by 5'-nucleotidase: SAZ_10705, SAZ_25190; 5'-nucleotidase: SAZ_17610.
2) Guanosine <=> Guanine. Guanosine + Orthophosphate <=> Guanine + alpha-D-Ribose 1-phosphate (R02147, EC 2.4.2.1). Catalysed by purine-nucleoside phosphorylase: SAZ_27205; purine-nucleoside/S-methyl-5'-thioadenosine phosphorylase / adenosine deaminase: SAZ_14135.
3) Guanine <=> Xanthine. Guanine + H2O <=> Xanthine + Ammonia (R01676, EC 3.5.4.3). Catalysed by guanine deaminase: SAZ_06950.
4) Xanthine <=> Urate. Reaction R02103 (SAZ_04585, SAZ_31740, SAZ_31735, SAZ_03020, SAZ_03015, SAZ_04575, SAZ_31730), as in step 1 of reaction sequence 23.

## Reaction sequence 47
1) 3-Phospho-D-glycerate <=> 3-Phosphonooxypyruvate. 3-Phospho-D-glycerate + NAD+ <=> 3-Phosphonooxypyruvate + NADH + H+ (R01513, EC 1.1.1.95). Catalysed by D-3-phosphoglycerate dehydrogenase / 2-oxoglutarate reductase: SAZ_29825, SAZ_35855.
2) 3-Phosphonooxypyruvate <=> O-Phospho-L-serine. O-Phospho-L-serine + 2-Oxoglutarate <=> 3-Phosphonooxypyruvate + L-Glutamate (R04173, EC 2.6.1.52). Catalysed by phosphoserine aminotransferase: SAZ_25895.
3) O-Phospho-L-serine <=> L-Serine. O-Phospho-L-serine + H2O <=> L-Serine + Orthophosphate (R00582, EC 3.1.3.3). Catalysed by phosphoserine phosphatase: SAZ_12895, SAZ_22665.

## Reaction sequence 48
1) Dimethylallyl diphosphate + Isopentenyl diphosphate <=> Geranyl diphosphate. Dimethylallyl diphosphate + Isopentenyl diphosphate <=> Diphosphate + Geranyl diphosphate (R01658, EC 2.5.1.1). Catalysed by geranylgeranyl diphosphate synthase, type I: SAZ_03480, SAZ_35225; geranylgeranyl diphosphate synthase, type II: SAZ_06310.
2) Geranyl diphosphate + Isopentenyl diphosphate <=> trans,trans-Farnesyl diphosphate. Geranyl diphosphate + Isopentenyl diphosphate <=> Diphosphate + trans,trans-Farnesyl diphosphate (R02003, EC 2.5.1.10). Catalysed by geranylgeranyl diphosphate synthase, type I: SAZ_03480, SAZ_35225; geranylgeranyl diphosphate synthase, type II: SAZ_06310.

This pathway is Metabolic pathways - Streptomyces noursei ZPM.
KEGG pathway sall01100
